Pathway: Peptidoglycan biosynthesis - Curtobacterium sp. MR_MD2014
KEGG pathway cum00550
Organism: Curtobacterium sp. MR_MD2014 (Prokaryotes > Bacteria > Actinomycetota > Curtobacterium)
Projected from a reference pathway through KEGG orthologs, so not all of it need apply to this organism.
Class: Metabolism > Glycan biosynthesis and metabolism

Reactions:
- UDP-N-acetyl-alpha-D-glucosamine => UDP-N-acetyl-3-(1-carboxyvinyl)-D-glucosamine. Phosphoenolpyruvate + UDP-N-acetyl-alpha-D-glucosamine <=> UDP-N-acetyl-3-(1-carboxyvinyl)-D-glucosamine + Orthophosphate (R00660, EC 2.5.1.7). Catalysed by UDP-N-acetylglucosamine 1-carboxyvinyltransferase: NI26_07680, NI26_09835.
- UDP-N-acetyl-3-(1-carboxyvinyl)-D-glucosamine => UDP-N-acetylmuramate. UDP-N-acetylmuramate + NAD+ <=> UDP-N-acetyl-3-(1-carboxyvinyl)-D-glucosamine + NADH + H+ (R03191, EC 1.3.1.98). Catalysed by UDP-N-acetylmuramate dehydrogenase: NI26_11025.
- UDP-N-acetylmuramate => UDP-N-acetylmuramoyl-L-alanine. ATP + UDP-N-acetylmuramate + L-Alanine <=> ADP + Orthophosphate + UDP-N-acetylmuramoyl-L-alanine (R03193, EC 6.3.2.8). Catalysed by UDP-N-acetylmuramate--alanine ligase: NI26_06385.
- UDP-N-acetylmuramoyl-L-alanine => UDP-N-acetylmuramoyl-L-alanyl-D-glutamate. ATP + UDP-N-acetylmuramoyl-L-alanine + D-Glutamate <=> ADP + Orthophosphate + UDP-N-acetylmuramoyl-L-alanyl-D-glutamate (R02783, EC 6.3.2.9). Catalysed by UDP-N-acetylmuramoylalanine--D-glutamate ligase: murD (NI26_06370).
- UDP-N-acetylmuramoyl-L-alanyl-gamma-D-glutamyl-L-lysine + D-Alanyl-D-alanine => UDPMurNAc(oyl-L-Ala-D-gamma-Glu-L-Lys-D-Ala-D-Ala). ATP + UDP-N-acetylmuramoyl-L-alanyl-gamma-D-glutamyl-L-lysine + D-Alanyl-D-alanine <=> ADP + Orthophosphate + UDPMurNAc(oyl-L-Ala-D-gamma-Glu-L-Lys-D-Ala-D-Ala) (R04573, EC 6.3.2.10). Catalysed by UDP-N-acetylmuramoyl-tripeptide--D-alanyl-D-alanine ligase: NI26_06360.
- UDPMurNAc(oyl-L-Ala-D-gamma-Glu-L-Lys-D-Ala-D-Ala) + di-trans,poly-cis-Undecaprenyl phosphate => MurAc(oyl-L-Ala-D-gamma-Glu-L-Lys-D-Ala-D-Ala)-diphospho-undecaprenol. UDPMurNAc(oyl-L-Ala-D-gamma-Glu-L-Lys-D-Ala-D-Ala) + di-trans,poly-cis-Undecaprenyl phosphate <=> UMP + MurAc(oyl-L-Ala-D-gamma-Glu-L-Lys-D-Ala-D-Ala)-diphospho-undecaprenol (R05629, EC 2.7.8.13). Catalysed by phospho-N-acetylmuramoyl-pentapeptide-transferase: NI26_06365.
- MurAc(oyl-L-Ala-D-gamma-Glu-L-Lys-D-Ala-D-Ala)-diphospho-undecaprenol => Undecaprenyl-diphospho-N-acetylmuramoyl-(N-acetylglucosamine)-L-alanyl-gamma-D-glutamyl-L-lysyl-D-alanyl-D-alanine. MurAc(oyl-L-Ala-D-gamma-Glu-L-Lys-D-Ala-D-Ala)-diphospho-undecaprenol + UDP-N-acetyl-alpha-D-glucosamine <=> Undecaprenyl-diphospho-N-acetylmuramoyl-(N-acetylglucosamine)-L-alanyl-gamma-D-glutamyl-L-lysyl-D-alanyl-D-alanine + UDP (R05662, EC 2.4.1.227). Catalysed by UDP-N-acetylglucosamine--N-acetylmuramyl-(pentapeptide) pyrophosphoryl-undecaprenol N-acetylglucosamine transferase: NI26_06380.
- Undecaprenyl-diphospho-N-acetylmuramoyl-(N-acetylglucosamine)-L-alanyl-gamma-D-glutamyl-L-lysyl-D-alanyl-D-alanine => Undecaprenyl-diphospho-N-acetylmuramoyl-(N-acetylglucosamine)-L-alanyl-D-isoglutaminyl-L-lysyl-D-alanyl-D-alanine. ATP + Undecaprenyl-diphospho-N-acetylmuramoyl-(N-acetylglucosamine)-L-alanyl-gamma-D-glutamyl-L-lysyl-D-alanyl-D-alanine + Ammonia <=> ADP + Orthophosphate + Undecaprenyl-diphospho-N-acetylmuramoyl-(N-acetylglucosamine)-L-alanyl-D-isoglutaminyl-L-lysyl-D-alanyl-D-alanine (R05030, EC 6.3.5.13). Catalysed by lipid II isoglutaminyl synthase (glutamine-hydrolysing): NI26_07215.
- UDP-N-acetylmuramoyl-L-alanyl-D-glutamate => UDP-N-acetylmuramoyl-L-alanyl-gamma-D-glutamyl-meso-2,6-diaminopimelate. ATP + UDP-N-acetylmuramoyl-L-alanyl-D-glutamate + meso-2,6-Diaminoheptanedioate <=> ADP + Orthophosphate + UDP-N-acetylmuramoyl-L-alanyl-gamma-D-glutamyl-meso-2,6-diaminopimelate (R02788, EC 6.3.2.13). Catalysed by UDP-N-acetylmuramoyl-L-alanyl-D-glutamate--2,6-diaminopimelate ligase: NI26_06355.
- UDP-N-acetylmuramoyl-L-alanyl-gamma-D-glutamyl-meso-2,6-diaminopimelate + D-Alanyl-D-alanine => UDP-N-acetylmuramoyl-L-alanyl-D-glutamyl-6-carboxy-L-lysyl-D-alanyl-D-alanine. ATP + UDP-N-acetylmuramoyl-L-alanyl-gamma-D-glutamyl-meso-2,6-diaminopimelate + D-Alanyl-D-alanine <=> ADP + Orthophosphate + UDP-N-acetylmuramoyl-L-alanyl-D-glutamyl-6-carboxy-L-lysyl-D-alanyl-D-alanine (R04617, EC 6.3.2.10). Catalysed by UDP-N-acetylmuramoyl-tripeptide--D-alanyl-D-alanine ligase: NI26_06360.
- UDP-N-acetylmuramoyl-L-alanyl-D-glutamyl-6-carboxy-L-lysyl-D-alanyl-D-alanine + di-trans,poly-cis-Undecaprenyl phosphate => Undecaprenyl-diphospho-N-acetylmuramoyl-L-alanyl-D-glutamyl-meso-2,6-diaminopimeloyl-D-alanyl-D-alanine. UDP-N-acetylmuramoyl-L-alanyl-D-glutamyl-6-carboxy-L-lysyl-D-alanyl-D-alanine + di-trans,poly-cis-Undecaprenyl phosphate <=> UMP + Undecaprenyl-diphospho-N-acetylmuramoyl-L-alanyl-D-glutamyl-meso-2,6-diaminopimeloyl-D-alanyl-D-alanine (R05630, EC 2.7.8.13). Catalysed by phospho-N-acetylmuramoyl-pentapeptide-transferase: NI26_06365.
- Undecaprenyl-diphospho-N-acetylmuramoyl-L-alanyl-D-glutamyl-meso-2,6-diaminopimeloyl-D-alanyl-D-alanine => Undecaprenyl-diphospho-N-acetylmuramoyl-(N-acetylglucosamine)-L-alanyl-D-glutamyl-meso-2,6-diaminopimeloyl-D-alanyl-D-alanine. Undecaprenyl-diphospho-N-acetylmuramoyl-L-alanyl-D-glutamyl-meso-2,6-diaminopimeloyl-D-alanyl-D-alanine + UDP-N-acetyl-alpha-D-glucosamine <=> Undecaprenyl-diphospho-N-acetylmuramoyl-(N-acetylglucosamine)-L-alanyl-D-glutamyl-meso-2,6-diaminopimeloyl-D-alanyl-D-alanine + UDP (R05032, EC 2.4.1.227). Catalysed by UDP-N-acetylglucosamine--N-acetylmuramyl-(pentapeptide) pyrophosphoryl-undecaprenol N-acetylglucosamine transferase: NI26_06380.
- UDP-N-acetyl-3-(1-carboxyvinyl)-D-glucosamine => UDP-N-acetylmuramate. UDP-N-acetylmuramate + NADP+ <=> UDP-N-acetyl-3-(1-carboxyvinyl)-D-glucosamine + NADPH + H+ (R03192, EC 1.3.1.98). Catalysed by UDP-N-acetylmuramate dehydrogenase: NI26_11025.
- D-Alanine <=> D-Alanyl-D-alanine. ATP + 2 D-Alanine <=> ADP + Orthophosphate + D-Alanyl-D-alanine (R01150, EC 6.3.2.4). Catalysed by D-alanine-D-alanine ligase: NI26_09820, NI26_16065.
- trans,trans-Farnesyl diphosphate => di-trans,poly-cis-Undecaprenyl diphosphate. trans,trans-Farnesyl diphosphate + 8 Isopentenyl diphosphate <=> di-trans,poly-cis-Undecaprenyl diphosphate + 8 Diphosphate (R06447, EC 2.5.1.31). Catalysed by undecaprenyl diphosphate synthase: NI26_06700.
- di-trans,poly-cis-Undecaprenyl diphosphate => di-trans,poly-cis-Undecaprenyl phosphate. di-trans,poly-cis-Undecaprenyl diphosphate + H2O <=> di-trans,poly-cis-Undecaprenyl phosphate + Orthophosphate (R05627, EC 3.6.1.27). Catalysed by undecaprenyl-diphosphatase: NI26_08270.

Other genes on the map:
- NI26_00095: cell division protein FtsW [K03588; EC 2.4.99.28]
- NI26_06375: cell division protein [K03588; EC 2.4.99.28]
- NI26_06350: hypothetical protein [K03587; EC 3.4.16.4]
- NI26_00090: cell division protein FtsI [K05364]
